pyrimidine deoxyribonucleotides de novo biosynthesis II in Pseudomonas putida KT2440
Subsystem of RA10 (SystemsBioinformatics/pub-data), a genome-scale metabolic model of Pseudomonas putida KT2440. It holds 3 reactions and 3 genes.

1. dTDP kinase, EC 2.7.4.6
   ATP + dTDP => ADP + dTTP  (system)
   Genes: PP_0849

2. dCTP deaminase, EC 3.5.4.13
   dCTP + H+ + H2O => ammonium + dUTP  (system)
   Genes: PP_1100

3. deoxyuridine 5'-triphosphate nucleotidohydrolase;dUTPase;dUTP pyrophosphohydrolase;deoxyuridine triphosphatase;dUTP diphosphatase, EC 3.6.1.23, 3.6.1.9
   dUTP + H2O => dUMP + diphosphate + H+  (system)
   Genes: PP_5286